Galactose metabolism in an organism or community that the file does not name
Subsystem of C2R09 (sirno/niche_expansion_data), a genome-scale metabolic model of an organism or community that the file does not name. It holds 3 reactions and 2 genes.
The model file names no subsystems; reactions are grouped by the subsystem or pathway that their identifiers have in BiGG, VMH, KEGG or MetaCyc, so a group may be only a fragment of its pathway.

1. Raffinose galactohydrolase (RAFGH), EC 3.2.1.22
   H2O + Raffinose -> D-Galactose + Sucrose  (cytosol)
   Genes: SEED_fig_6666666_289153_peg_2788

2. Beta-glucuronidase (tryptophanyl) (GLCAASE3)
   H2O + Tryptophanyl-beta-D-glucuronide -> D-Glucuronate + H+ + L-Tryptophan  (cytosol)
   Genes: SEED_fig_6666666_289153_peg_2873

3. Glucuronosyltransferase (tryptophanyl) (GLCURT)
   L-Tryptophan + UDP-D-glucuronate <-> UDP + Tryptophanyl-beta-D-glucuronide  (cytosol)

Genes: SEED_fig_6666666_289153_peg_2873, SEED_fig_6666666_289153_peg_2788